Glycine, Serine and threonine metabolism in Klebsiella pneumoniae strain KP12771
Subsystem of iYL1228 strain model KP12771, a genome-scale metabolic model of Klebsiella pneumoniae strain KP12771. It holds 3 reactions and 1 gene.

- Aminoacetone + H+ + NADH → 1-Aminopropan-2-ol + NAD+ in the cytosol. Aminopropanol dehydrogenase reversible (EC 1.1.1.75, 2.3.1.37), no gene assigned.
- Hydrogen sulfide + L-Serine ⇌ L-Cysteine + H2O in the cytosol. L-cysteine (EC 4.2.1.22, 4.4.1.1), encoded by KPN_03409.
- L-Homocysteine + L-Serine → L-Cystathionine + H2O in the cytosol. Cystathionine beta synthase (EC 4.2.1.22), encoded by KPN_03409.